One subsystem of 1403335.5 (emmamglass/Bacterial_Pathogens_GENRE_Database), a genome-scale metabolic model of Porphyromonas gingivalis 381: 4 reactions and 2 genes.
The model file names no subsystems; reactions are grouped by the subsystem or pathway that their identifiers have in BiGG, VMH, KEGG or MetaCyc, so a group may be only a fragment of its pathway.
The model names genes by KEGG entries, such as thc:TCCBUS3UF1_17280. These are probably homologs, not this organism's own genes.

1. Dienelactone Hydrolase, EC 3.1.1.45
   2-Chloro-5-methyl-cis-dienelactone + H2O ⇌ 2-Chloro-5-methylmaleylacetate + H+  (cytosol)
   Genes: thc:TCCBUS3UF1_17280

2. Dienelactone Hydrolase, EC 3.1.1.45
   3-Chloro-2-methylmaleylacetate + H+ → 3-Chloro-2-methyldienelactone + H2O  (cytosol)
   Genes: thc:TCCBUS3UF1_17280

3. Toluene,NADPH:oxogen oxidoreductase (2-hydroxylating), EC 1.14.13.7
   Toluol + NADPH + O2 + H+ → o-Cresol + H2O + NADP  (cytosol)
   Genes: agu:AS4_16410

4. o-Cresol,NADPH:oxogen oxidoreductase (2-hydroxylating), EC 1.14.13.7
   NADPH + O2 + H+ + o-Cresol → 3-Methylcatechol + H2O + NADP  (cytosol)
   Genes: agu:AS4_16410

Subsystem: Toluene degradation